A KEGG organism pathway
Organism: Brucella suis ZW043 (Prokaryotes > Bacteria > Alphaproteobacteria > Brucella)
Projected from a reference pathway through KEGG orthologs, so not all of it need apply to this organism.

Reactions
  Acetyl phosphate <=> Acetate. ATP + Acetate <=> ADP + Acetyl phosphate (R00315, EC 2.7.2.1). Catalysed by acetate kinase: IY71_13000.
  L-Glutamate => 2-Oxoglutarate. L-Glutamate + NAD+ + H2O <=> 2-Oxoglutarate + Ammonia + NADH + H+ (R00243, EC 1.4.1.2). Catalysed by glutamate dehydrogenase: IY71_08915.

Name of this pathway: Taurine and hypotaurine metabolism - Brucella suis ZW043
KEGG pathway bsw00430
Class: Metabolism > Metabolism of other amino acids
